target_model_Cluster04_nrps (kaist-sbml/gem): genome-scale metabolic model of an organism or community that the file does not name
File target_model_Cluster04_nrps.xml in the GitHub repository kaist-sbml/gem.

The model has 1859 reactions, 1825 metabolites and 1621 genes. Metabolites by compartment: cytoplasm 1421, extracellular 404.

Subsystems (reactions, genes):
- Cell Envelope Biosynthesis: 228, 83
- Exchange: 205, 0
- Cofactor and Prosthetic Group Biosynthesis: 197, 185
- Glycerophospholipid Metabolism: 194, 17
- Transport, Membrane: 162, 346
- Alternate Carbon Metabolism: 97, 175
- Nucleotide Salvage Pathway: 97, 45
- Membrane Lipid Metabolism: 45, 54
- Inorganic Ion Transport and Metabolism: 44, 124
- Arginine and Proline Metabolism: 35, 68
- Valine, Leucine, and Isoleucine Metabolism: 31, 73
- Tyrosine, Tryptophan, and Phenylalanine Metabolism: 28, 31
- Purine and Pyrimidine Biosynthesis: 21, 24
- Glycolysis/Gluconeogenesis: 20, 39
- Metabolism of xenobiotics by cytochrome P450: 19, 8
- Threonine and Lysine Metabolism: 18, 57
- tRNA Charging: 18, 25
- Methionine Metabolism: 17, 16
- Oxidative Phosphorylation: 16, 77
- Pentose Phosphate Pathway: 14, 25
- Histidine Metabolism: 13, 18
- Unassigned: 13, 51
- Galactose metabolism: 13, 6
- Cysteine Metabolism: 11, 24
- Murein Recycling: 11, 9
- Citric Acid Cycle: 10, 23
- Murein Biosynthesis: 10, 9
- Cysteine and methionine metabolism: 9, 7
- Amino sugar and nucleotide sugar metabolism: 9, 13
- Anaplerotic Reactions: 8, 9
- Folate Metabolism: 8, 35
- Glycine and Serine Metabolism: 8, 16
- Fructose and mannose metabolism: 8, 9
- Steroid hormone biosynthesis: 8, 5
- Alanine and Aspartate Metabolism: 7, 22
- Inositol Phosphate Metabolism: 7, 14
- Pyruvate Metabolism: 7, 22
- alpha-Linolenic acid metabolism: 7, 22
- Glycolysis / Gluconeogenesis: 7, 5
- Purine metabolism: 7, 19
- Pyrimidine metabolism: 7, 21
- Propanoate Metabolism: 6, 34
- Starch and sucrose metabolism: 6, 10
- Tryptophan metabolism: 6, 14
- Sphingolipid metabolism: 6, 10
- Reactions with no subsystem: 6, 12
- Benzoate Metabolism: 5, 7
- Glutamate Metabolism: 5, 8
- Nitrogen Metabolism: 5, 19
- Teichoic Acid Biosynthesis: 5, 0
- Ether lipid metabolism: 5, 21
- Glycerophospholipid metabolism: 5, 17
- Tyrosine metabolism: 5, 1
- Glycerolipid metabolism: 5, 12
- Glycine, serine and threonine metabolism: 4, 5
- Porphyrin and chlorophyll metabolism: 4, 9
- Chlorocyclohexane and chlorobenzene degradation: 4, 1
- Glutathione metabolism: 4, 18
- Valine, leucine and isoleucine degradation: 4, 7
- Butanoate Metabolism: 3, 11
- Tropane, piperidine and pyridine alkaloid biosynthesis: 3, 3
- Glycosaminoglycan degradation: 3, 4
- Aminobenzoate degradation: 3, 6
- Chloroalkane and chloroalkene degradation: 3, 1
- Phenylalanine metabolism: 3, 9
- Carotenoid biosynthesis: 3, 1
- Thiamine metabolism: 3, 23
- Glyoxylate Metabolism: 2, 5
- Zeatin biosynthesis: 2, 2
- Atrazine degradation: 2, 1
- beta-Alanine metabolism: 2, 7
- Inositol phosphate metabolism: 2, 4
- Nitrotoluene degradation: 2, 2
- Biosynthesis of unsaturated fatty acids: 2, 1
- Steroid degradation: 2, 5
- Drug metabolism - other enzymes: 2, 1
- Benzoate degradation: 2, 2
- Streptomycin biosynthesis: 2, 3
- Fatty acid biosynthesis: 2, 1
- Limonene and pinene degradation: 2, 6
- Ubiquinone and other terpenoid-quinone biosynthesis: 1, 1
- Nicotinate and nicotinamide metabolism: 1, 48
- Sulfur metabolism: 1, 2
- Glycosphingolipid biosynthesis - globo series: 1, 4
- Arachidonic acid metabolism: 1, 15
- Arginine and proline metabolism: 1, 2
- Histidine metabolism: 1, 1
- Synthesis and degradation of ketone bodies: 1, 1
- Styrene degradation: 1, 2
- Linoleic acid metabolism: 1, 15
- Geraniol degradation: 1, 6
- Pyruvate metabolism: 1, 1
- Riboflavin metabolism: 1, 1
- Biosynthesis of 12-, 14- and 16-membered macrolides: 1, 16
- Ascorbate and aldarate metabolism: 1, 1
- Glycosphingolipid biosynthesis - ganglio series: 1, 1
- Fatty acid elongation: 1, 6
- Penicillin and cephalosporin biosynthesis: 1, 5
- Glyoxylate and dicarboxylate metabolism: 1, 1
- Methane metabolism: 1, 2
- Caffeine metabolism: 1, 1
- One carbon pool by folate: 1, 2
- Other types of O-glycan biosynthesis: 1, 1
- Isoquinoline alkaloid biosynthesis: 1, 1
- Drug metabolism - cytochrome P450: 1, 8

Biomass reaction S. coelicolor biomass objective function - with 75.7 GAM estimate: 0.006388 Fe2+ + 0.1418 L-Glutamine + 0.003536 glycerol teichoic acid (n=25), unlinked, D-ala substituted + 0.000169 phosphatidylinositol (diisopentadecanoyl, iso-C15:0) + 0.002236 Siroheme + 0.001682 Triacylglycerol (triisoheptadecanoyl, iso-C17:0) + 0.004126 Sulfate + 0.005397 Riboflavin + 0.001068 Triacylglycerol (trihexadec-9-enoyl, n-C16:1) + 0.37332 L-Proline + 9.8e-05 cardiolipin (tetratetradecanoyl, n-C14:0) + 0.005085 S-Adenosyl-L-methionine + 0.000764 phosphatidylethanolamine (diisotetradecanoyl, iso-C14:0) + 0.00481 Thiamine diphosphate + 0.001286 Adenosylcobalamin + 0.003536 glycerol teichoic acid (n=25), unlinked, glucose substituted + 5.9e-05 phosphatidylinositol (diisotetradecanoyl, iso-C14:0) + 0.013699 Spermidine + 0.60978 L-Alanine + 0.0708 L-Lysine + 0.007428 Fe3+ + 0.000658 Mn2+ + 0.002273 Triacylglycerol (triisopentadecanoyl, iso-C15:0) + 0.55317 Glycine + 0.13521 L-Phenylalanine + 0.010787 lipoate (protein bound) + 0.001282 bis-molybdopterin guanine dinucleotide + 0.008287 Pyridoxal 5'-phosphate + 0.000324 Zinc + 0.10195 L-Arginine + 0.10035 GTP + 0.000125 phosphatidylinositol (diisoheptadecanoyl, iso-C17:0) + 0.016297 dATP + 0.18343 L-Asparagine + 0.004431 5-Methyltetrahydrofolate + 0.000863 1,2-diisohexadecanoyl-sn-glycerol 3-phosphate + 0.00266 Coenzyme A + 0.00416 Triacylglycerol (trihexadecanoyl, n-C16:0) + 0.00258 Menaquinol 9 + 0.26691 L-Threonine + 71.6244 H2O + 0.000349 phosphatidylethanolamine (ditetradecanoyl, n-C14:0) + 0.004185 mycothiol (reduced) + 0.13226 CTP + 0.000227 Triacylglycerol (tripentadecanoyl, n-C15:0) + 0.000269 phosphatidylinositol (diante-isoheptadecanoyl, ante-iso-C17:0) + 75.8105 ATP + 0.003778 phosphatidylethanolamine (diante-isopentadecanoyl, ante-iso-C15:0) + 2.4e-05 Co2+ + 0.000796 Triacylglycerol (triisotetradecanoyl, iso-C14:0) + 0.000344 phosphatidylinositol (diisohexadecanoyl, iso-C16:0) + 0.002592 Flavin adenine dinucleotide oxidized + 0.18599 L-Aspartate + 0.00274 Nicotinamide adenine dinucleotide phosphate - reduced + 0.004433 phosphatidylethanolamine (diisohexadecanoyl, iso-C16:0) + 0.22152 L-Valine + 0.000293 phosphatidylinositol (diante-isopentadecanoyl, ante-iso-C15:0) + 0.004309 10-Formyltetrahydrofolate + 0.004581 5,6,7,8-Tetrahydrofolate + 0.000218 phosphatidylethanolamine (dipentadecanoyl, n-C15:0) + 0.003933 Triacylglycerol (triante-isopentadecanoyl, ante-iso-C15:0) + 0.08069 L-Cysteine + 0.042326 dTTP + 0.012379 Ammonium + 0.25085 L-Glutamate + 0.000307 nickel + 0.07991 L-Histidine + 7e-06 Molybdate + 0.001616 phosphatidylethanolamine (diisoheptadecanoyl, iso-C17:0) + 0.001026 phosphatidylethanolamine (dihexadec-9enoyl, n-C16:1) + 0.21339 L-Serine + 0.000674 Cu2+ + 0.001116 cardiolipin (tetrahexadecanoyl, n-C16:0) + 0.00031 phosphatidylinositol (dihexadecanoyl, n-C16:0) + 6.8e-05 1,2-ditetradecanoyl-sn-glycerol 3-phosphate + 0.000314 1,2-diisoheptadecanoyl-sn-glycerol 3-phosphate + 0.154187 Glycogen + 0.000287 cardiolipin (tetrahexadec-9-enoyl, n-C16:1) + 0.000676 1,2-diante-isoheptadecanoyl-sn-glycerol 3-phosphate + 0.004614 Triacylglycerol (triisohexadecanoyl, iso-C16:0) + 6.1e-05 cardiolipin (tetrapentadecanoyl, n-C15:0) + 0.000364 Triacylglycerol (tritetradecanoyl, n-C14:0) + 0.030136 two disacharide linked murein units, tetrapeptide corsslinked tetrapeptide (A2pm->D-ala) (middle of chain) + 0.02984 two linked disacharide tetrapeptide murein units (uncrosslinked, middle of chain) + 0.083227 UDP-N-acetyl-D-glucosamine + 0.18569 potassium + 0.24831 L-Isoleucine + 0.003066 Nicotinamide adenine dinucleotide + 0.00235 molybdopterin guanine dinucleotide + 0.008253 magnesium + 0.166453 UDPgalactose + 0.0002 1,2-dihexadec-9-enoyl-sn-glycerol 3-phosphate + 0.019494 1,5-Diaminopentane + 0.001055 cardiolipin (ante-isotetrapentadecanoyl, ante-iso-C15:0) + 0.004952 Calcium + 0.011698 [2Fe-2S] iron-sulfur cluster + 0.003306 Protoheme + 0.000213 cardiolipin (isotetratetradecanoyl, iso-C14:0) + 0.001238 cardiolipin (isotetrahexadecanoyl, iso-C16:0) + 0.002184 phosphatidylethanolamine (diisopentadecanoyl, iso-C15:0) + 0.002387 Heme A + 8e-05 phosphatidylinositol (dihexadec-9enoyl, n-C16:1) + 0.000735 1,2-diante-isopentadecanoyl-sn-glycerol 3-phosphate + 0.000778 1,2-dihexadecanoyl-sn-glycerol 3-phosphate + 1.7e-05 phosphatidylinositol (dipentadecanoyl, n-C15:0) + 0.002427 Heme O + 0.042326 dCTP + 0.003997 phosphatidylethanolamine (dihexadecanoyl, n-C16:0) + 0.13981 L-Leucine + 0.17554 UTP + 0.00061 cardiolipin (isotetrapentadecanoyl, iso-C15:0) + 0.002198 Undecaprenyl diphosphate + 0.003614 Triacylglycerol (triante-isoheptadecanoyl, ante-iso-C17:0) + 0.004952 Chloride + 0.016297 dGTP + 0.009842 Spermine + 0.12059 L-Methionine + 0.008349 Biotin + 0.003062 Nicotinamide adenine dinucleotide - reduced + 0.087643 Trehalose + 0.003536 glycerol teichoic acid (n=25), unlinked, unsubstituted + 0.003472 phosphatidylethanolamine (diante-isoheptadecanoyl, ante-iso-C17:0) + 0.00097 cardiolipin (ante-isotetraheptadecanoyl, ante-iso-C17:0) + 0.03275 L-Tryptophan + 0.022527 Putrescine + 2.7e-05 phosphatidylinositol (ditetradecanoyl, n-C14:0) + 0.005849 [4Fe-4S] iron-sulfur cluster + 4.2e-05 1,2-dipentadecanoyl-sn-glycerol 3-phosphate + 0.000149 1,2-diisotetradecanoyl-sn-glycerol 3-phosphate + 0.002744 Nicotinamide adenine dinucleotide phosphate + 0.000451 cardiolipin (isotetraheptadecanoyl, iso-C17:0) + 0.06539 L-Tyrosine + 0.000425 1,2-diisopentadecanoyl-sn-glycerol 3-phosphate + 0.00446 5,10-Methylenetetrahydrofolate => 75.7 Phosphate + 0.24968 UDP + 75.7 ADP + 76.5855 H+ + 0.635847 Diphosphate